Microbial metabolism in diverse environments - Heterobasidion irregulare (part 2 of 2)
KEGG pathway hir01120
Organism: Heterobasidion irregulare (Eukaryotes > Fungi > Basidiomycetes > Agaricomycetes)
Genes are placed on KEGG's reference pathway by orthology. The organism may not use every step.
Only part of this genome's gene assignments is listed here.

[Further reactions]
Hydroxymethylbilane <=> Uroporphyrinogen III. Hydroxymethylbilane <=> Uroporphyrinogen III + H2O (R03165, EC 4.2.1.75). Catalysed by uroporphyrinogen-III synthase: HETIRDRAFT_322098.
Uroporphyrinogen III <=> Precorrin 2. 2 S-Adenosyl-L-methionine + Uroporphyrinogen III <=> 2 S-Adenosyl-L-homocysteine + Precorrin 2 (R03194, EC 2.1.1.107). Catalysed by uroporphyrin-III C-methyltransferase: HETIRDRAFT_58642.
Precorrin 2 <=> Sirohydrochlorin. Precorrin 2 + NAD+ <=> Sirohydrochlorin + NADH + H+ (R03947, EC 1.3.1.76). Catalysed by precorrin-2 dehydrogenase / sirohydrochlorin ferrochelatase: HETIRDRAFT_379742.
Isocitrate <=> Glyoxylate. Isocitrate <=> Succinate + Glyoxylate (R00479, EC 4.1.3.1). Catalysed by isocitrate/methylisocitrate lyase: ICL2 (HETIRDRAFT_58807), ICL3 (HETIRDRAFT_65122).
Isocitrate <=> 2-Oxoglutarate. Isocitrate + NAD+ <=> 2-Oxoglutarate + CO2 + NADH + H+ (R00709, EC 1.1.1.41). Catalysed by isocitrate dehydrogenase (NAD+): HETIRDRAFT_381253, HETIRDRAFT_381306.
3-Phospho-D-glycerate <=> 3-Phosphonooxypyruvate. 3-Phospho-D-glycerate + NAD+ <=> 3-Phosphonooxypyruvate + NADH + H+ (R01513, EC 1.1.1.95). Catalysed by D-3-phosphoglycerate dehydrogenase / 2-oxoglutarate reductase: HETIRDRAFT_431764.
D-Ribose 5-phosphate <=> 5-Phospho-alpha-D-ribose 1-diphosphate. ATP + D-Ribose 5-phosphate <=> AMP + 5-Phospho-alpha-D-ribose 1-diphosphate (R01049, EC 2.7.6.1). Catalysed by ribose-phosphate pyrophosphokinase: HETIRDRAFT_306605, HETIRDRAFT_407396.
L-Pipecolate <=> (S)-2,3,4,5-Tetrahydropyridine-2-carboxylate. L-Pipecolate + Oxygen <=> (S)-2,3,4,5-Tetrahydropyridine-2-carboxylate + Hydrogen peroxide (R02204, EC 1.5.3.7). Catalysed by sarcosine oxidase / L-pipecolate oxidase: HETIRDRAFT_481946.
L-2-Aminoadipate 6-semialdehyde <=> L-2-Aminoadipate. L-2-Aminoadipate 6-semialdehyde + NAD+ + H2O <=> L-2-Aminoadipate + NADH + H+ (R03102, EC 1.2.1.31). Catalysed by aldehyde dehydrogenase family 7 member A1: HETIRDRAFT_436232.
L-2-Aminoadipate 6-semialdehyde <=> L-2-Aminoadipate. L-2-Aminoadipate 6-semialdehyde + NADP+ + H2O <=> L-2-Aminoadipate + NADPH + H+ (R03103, EC 1.2.1.31). Catalysed by aldehyde dehydrogenase family 7 member A1: HETIRDRAFT_436232.
Hydrogen sulfide + O-Acetyl-L-serine <=> Acetate + L-Cysteine. O-Acetyl-L-serine + Hydrogen sulfide <=> L-Cysteine + Acetate (R00897, EC 2.5.1.47). Catalysed by cysteine synthase: HETIRDRAFT_320062, HETIRDRAFT_384970; O-acetylhomoserine/O-acetylserine sulfhydrylase: HETIRDRAFT_429979.
L-Serine <=> 5,10-Methylenetetrahydromethanopterin. L-Serine + 5,6,7,8-Tetrahydromethanopterin <=> 5,10-Methylenetetrahydromethanopterin + Glycine + H2O (R09099, EC 2.1.2.1). Catalysed by glycine hydroxymethyltransferase: HETIRDRAFT_442258.
2-Phospho-D-glycerate <=> 3-Phospho-D-glycerate (R01518, EC 5.4.2.11, 5.4.2.12). Catalysed by 2,3-bisphosphoglycerate-independent phosphoglycerate mutase: HETIRDRAFT_30301; 2,3-bisphosphoglycerate-dependent phosphoglycerate mutase: HETIRDRAFT_308843, HETIRDRAFT_427051.
alpha-D-Glucose 6-phosphate <=> beta-D-Fructose 6-phosphate (R02740, EC 5.3.1.9). Catalysed by glucose-6-phosphate isomerase: HETIRDRAFT_157649, HETIRDRAFT_163029, HETIRDRAFT_446210, HETIRDRAFT_453814.
Homogentisate <=> 4-Maleylacetoacetate. Homogentisate + Oxygen <=> 4-Maleylacetoacetate (R02519, EC 1.13.11.5). Catalysed by homogentisate 1,2-dioxygenase: hmga1 (HETIRDRAFT_157104).
3-Fumarylpyruvate <=> Fumarate + Pyruvate. 3-Fumarylpyruvate + H2O <=> Fumarate + Pyruvate (R01085, EC 3.7.1.5). Catalysed by acylpyruvate hydrolase: HETIRDRAFT_309749.
Benzoate <=> 4-Hydroxybenzoate. Benzoate + [Reduced NADPH---hemoprotein reductase] + Oxygen <=> 4-Hydroxybenzoate + [Oxidized NADPH---hemoprotein reductase] + H2O (R01295, EC 1.14.14.92). Catalysed by benzoate 4-monooxygenase: HETIRDRAFT_325050.
Phenol <=> Catechol. Phenol + Oxygen + NADPH + H+ <=> Catechol + NADP+ + H2O (R00815, EC 1.14.13.7). Catalysed by phenol 2-monooxygenase (NADPH): HETIRDRAFT_152543, HETIRDRAFT_320909, HETIRDRAFT_386175, HETIRDRAFT_443851, HETIRDRAFT_459911, HETIRDRAFT_475911.
Formate <=> CO2. Formate + NAD+ <=> H+ + CO2 + NADH (R00519, EC 1.17.1.9). Catalysed by formate dehydrogenase: HETIRDRAFT_380119, HETIRDRAFT_440513, HETIRDRAFT_449746.
S-(Hydroxymethyl)glutathione <=> S-Formylglutathione. S-(Hydroxymethyl)glutathione + NAD+ <=> S-Formylglutathione + NADH + H+ (R06983, EC 1.1.1.284). Catalysed by S-(hydroxymethyl)glutathione dehydrogenase / alcohol dehydrogenase: HETIRDRAFT_439094.
S-Formylglutathione <=> Formate. S-Formylglutathione + H2O <=> Formate + Glutathione (R00527, EC 3.1.2.12). Catalysed by S-formylglutathione hydrolase: HETIRDRAFT_30690.
5-Methyltetrahydrofolate <=> 5,10-Methylenetetrahydrofolate. 5-Methyltetrahydrofolate + NADP+ <=> 5,10-Methylenetetrahydrofolate + NADPH + H+ (R01224, EC 1.5.1.53). Catalysed by methylenetetrahydrofolate reductase (NADPH): HETIRDRAFT_445887, HETIRDRAFT_471420.
3-Cresol <=> 2,3-Dihydroxytoluene. 3-Cresol + Oxygen + NADPH + H+ <=> 2,3-Dihydroxytoluene + NADP+ + H2O (R03566, EC 1.14.13.7). Catalysed by phenol 2-monooxygenase (NADPH): HETIRDRAFT_152543, HETIRDRAFT_320909, HETIRDRAFT_386175, HETIRDRAFT_443851, HETIRDRAFT_459911, HETIRDRAFT_475911.
D-Gluconic acid <=> 6-Phospho-D-gluconate. ATP + D-Gluconic acid <=> ADP + 6-Phospho-D-gluconate (R01737, EC 2.7.1.12). Catalysed by gluconokinase: HETIRDRAFT_431282.
2-Dehydro-3-deoxy-D-gluconate <=> (4S)-4,6-Dihydroxy-2,5-dioxohexanoate. 2-Dehydro-3-deoxy-D-gluconate + NAD+ <=> (4S)-4,6-Dihydroxy-2,5-dioxohexanoate + NADH + H+ (R01542, EC 1.1.1.127). Catalysed by 2-dehydro-3-deoxy-D-gluconate 5-dehydrogenase: HETIRDRAFT_429094.
Xanthine <=> Urate. Xanthine + NAD+ + H2O <=> Urate + NADH + H+ (R02103, EC 1.17.1.4). Catalysed by xanthine dehydrogenase/oxidase: HETIRDRAFT_154846.
Urate <=> 5-Hydroxyisourate. Urate + Oxygen + H2O <=> 5-Hydroxyisourate + Hydrogen peroxide (R02106, EC 1.7.3.3). Catalysed by urate oxidase: HETIRDRAFT_439423.
5-Hydroxyisourate <=> 5-Hydroxy-2-oxo-4-ureido-2,5-dihydro-1H-imidazole-5-carboxylate. 5-Hydroxyisourate + H2O <=> 5-Hydroxy-2-oxo-4-ureido-2,5-dihydro-1H-imidazole-5-carboxylate (R06601, EC 3.5.2.17). Catalysed by 5-hydroxyisourate hydrolase: HETIRDRAFT_305763.
(S)-Allantoin <=> Allantoate. (S)-Allantoin + H2O <=> Allantoate (R02425, EC 3.5.2.5). Catalysed by allantoinase: HETIRDRAFT_468872.
Allantoate <=> (S)-Ureidoglycolate + Urea. Allantoate + H2O <=> (S)-Ureidoglycolate + Urea (R02422, EC 3.5.3.4). Catalysed by allantoicase: HETIRDRAFT_452159.
Urea <=> HCO3- + Ammonia. Urea + 2 H2O <=> HCO3- + 2 Ammonia (R13420, EC 3.5.1.5). Catalysed by urease: HETIRDRAFT_157110.
Ammonia <=> L-Glutamine. ATP + L-Glutamate + Ammonia <=> ADP + Orthophosphate + L-Glutamine (R00253, EC 6.3.1.2). Catalysed by glutamine synthetase: HETIRDRAFT_380170, HETIRDRAFT_381300.
1,3,7-Trimethyluric acid <=> 3,6,8-Trimethylallantoin. 1,3,7-Trimethyluric acid + Oxygen + 2 H2O <=> 3,6,8-Trimethylallantoin + CO2 + Hydrogen peroxide (R07981, EC 1.7.3.3). Catalysed by urate oxidase: HETIRDRAFT_439423.
Acrylic acid <=> Acrylamide. Acrylic acid + Ammonia <=> Acrylamide + H2O (R05551, EC 3.5.1.4). Catalysed by amidase: HETIRDRAFT_10776, HETIRDRAFT_459668.
Sulfate <=> Adenylyl sulfate. ADP + Sulfate <=> Orthophosphate + Adenylyl sulfate (R00530, EC 2.7.7.5). Catalysed by sulfate adenylyltransferase (ADP) / ATP adenylyltransferase: HETIRDRAFT_418810; sulfate adenylyltransferase (ADP) / adenylylsulfatase: HETIRDRAFT_242619.
3'-Phosphoadenylyl sulfate <=> Adenylyl sulfate. 3'-Phosphoadenylyl sulfate + H2O <=> Adenylyl sulfate + Orthophosphate (R00508, EC 3.1.3.7). Catalysed by 3'(2'), 5'-bisphosphate nucleotidase: HETIRDRAFT_460760.
Sulfite <=> Sulfate. Sulfite + Oxygen + H2O <=> Sulfate + Hydrogen peroxide (R00533, EC 1.8.3.1). Catalysed by sulfite oxidase: HETIRDRAFT_317013.
O-Succinyl-L-homoserine + Hydrogen sulfide <=> L-Homocysteine + Succinate (R01288, EC 2.5.1.48). Catalysed by cystathionine gamma-synthase: HETIRDRAFT_473244, HETIRDRAFT_67186.
Hydrogen sulfide <=> S-Sulfanylglutathione. Hydrogen sulfide + Glutathione + Quinone <=> S-Sulfanylglutathione + Hydroquinone (R11929, EC 1.8.5.8). Catalysed by eukaryotic sulfide quinone oxidoreductase: sqor (HETIRDRAFT_32066).
Methanol <=> Formaldehyde. Methanol + Oxygen <=> Formaldehyde + Hydrogen peroxide (R00608, EC 1.1.3.13). Catalysed by alcohol oxidase: gor6 (HETIRDRAFT_102327), gor3 (HETIRDRAFT_181240), gor15 (HETIRDRAFT_48370).
Thiosulfate <=> Sulfite. Thiosulfate + Cyanide ion <=> Sulfite + Thiocyanate (R01931, EC 2.8.1.1). Catalysed by thiosulfate/3-mercaptopyruvate sulfurtransferase: HETIRDRAFT_457054.
D-Glucose 1-phosphate <=> UDP-glucose. UTP + D-Glucose 1-phosphate <=> Diphosphate + UDP-glucose (R00289, EC 2.7.7.9). Catalysed by UTP--glucose-1-phosphate uridylyltransferase: HETIRDRAFT_440487, HETIRDRAFT_440489.
UDP-glucose <=> UDP-glucuronate. UDP-glucose + H2O + 2 NAD+ <=> UDP-glucuronate + 2 NADH + 2 H+ (R00286, EC 1.1.1.22). Catalysed by UDPglucose 6-dehydrogenase: HETIRDRAFT_460547.
Ethanol <=> Acetaldehyde. Ethanol + NADP+ <=> Acetaldehyde + NADPH + H+ (R00746, EC 1.1.1.2). Catalysed by alcohol dehydrogenase (NADP+): HETIRDRAFT_107295.
Ethanol <=> Acetaldehyde. Ethanol + NAD+ <=> Acetaldehyde + NADH + H+ (R00754, EC 1.1.1.1). Catalysed by S-(hydroxymethyl)glutathione dehydrogenase / alcohol dehydrogenase: HETIRDRAFT_439094; alcohol dehydrogenase, propanol-preferring: HETIRDRAFT_411209, HETIRDRAFT_447196, HETIRDRAFT_468081.
D-Fructose 1-phosphate <=> Glycerone phosphate. D-Fructose 1-phosphate <=> Glycerone phosphate + D-Glyceraldehyde (R02568, EC 4.1.2.13). Catalysed by fructose-bisphosphate aldolase, class I: HETIRDRAFT_317352; fructose-bisphosphate aldolase, class II: HETIRDRAFT_410210, HETIRDRAFT_453203.
alpha-D-Glucose <=> beta-D-Glucose (R01602, EC 5.1.3.3). Catalysed by aldose 1-epimerase: HETIRDRAFT_439785, HETIRDRAFT_461139.
D-Glucono-1,5-lactone <=> D-Gluconic acid. D-Glucono-1,5-lactone + H2O <=> D-Gluconic acid (R01519, EC 3.1.1.17). Catalysed by gluconolactonase: HETIRDRAFT_430154.
beta-D-Glucose <=> beta-D-Glucose 6-phosphate. ATP + beta-D-Glucose <=> ADP + beta-D-Glucose 6-phosphate (R01600, EC 2.7.1.1). Catalysed by hexokinase: HETIRDRAFT_155537, HETIRDRAFT_389219.
alpha-D-Glucose <=> alpha-D-Glucose 6-phosphate. ATP + alpha-D-Glucose <=> ADP + alpha-D-Glucose 6-phosphate (R01786, EC 2.7.1.1). Catalysed by hexokinase: HETIRDRAFT_155537, HETIRDRAFT_389219.
D-Glucose 1-phosphate <=> alpha-D-Glucose 6-phosphate (R00959, EC 5.4.2.2). Catalysed by phosphoglucomutase: HETIRDRAFT_386831.
Pyridoxine <=> Pyridoxal. Pyridoxine + NADP+ <=> Pyridoxal + NADPH + H+ (R01708, EC 1.1.1.65). Catalysed by pyridoxine 4-dehydrogenase: HETIRDRAFT_331884, HETIRDRAFT_331885, akr6 (HETIRDRAFT_35648).
Pyridoxamine <=> Pyridoxal. Pyridoxamine + H2O + Oxygen <=> Pyridoxal + Ammonia + Hydrogen peroxide (R01710, EC 1.4.3.5). Catalysed by pyridoxamine 5'-phosphate oxidase: HETIRDRAFT_308008.
Pyridoxine <=> Pyridoxal. Pyridoxine + Oxygen <=> Pyridoxal + Hydrogen peroxide (R01711, EC 1.4.3.5). Catalysed by pyridoxamine 5'-phosphate oxidase: HETIRDRAFT_308008.
L-Homoserine <=> O-Phospho-L-homoserine. ATP + L-Homoserine <=> ADP + O-Phospho-L-homoserine (R01771, EC 2.7.1.39). Catalysed by homoserine kinase: HETIRDRAFT_239849.
O-Phospho-L-homoserine <=> L-Threonine. O-Phospho-L-homoserine + H2O <=> L-Threonine + Orthophosphate (R01466, EC 4.2.3.1). Catalysed by threonine synthase: HETIRDRAFT_388853.
L-Threonine <=> Glycine. L-Threonine <=> Glycine + Acetaldehyde (R00751, EC 4.1.2.48). Catalysed by threonine aldolase: HETIRDRAFT_153986.
L-Homoserine <=> L-Aspartate 4-semialdehyde. L-Homoserine + NAD+ <=> L-Aspartate 4-semialdehyde + NADH + H+ (R01773, EC 1.1.1.3). Catalysed by homoserine dehydrogenase: HETIRDRAFT_148757.
L-Homoserine <=> L-Aspartate 4-semialdehyde. L-Homoserine + NADP+ <=> L-Aspartate 4-semialdehyde + NADPH + H+ (R01775, EC 1.1.1.3). Catalysed by homoserine dehydrogenase: HETIRDRAFT_148757.
L-Homoserine <=> O-Succinyl-L-homoserine. Succinyl-CoA + L-Homoserine <=> CoA + O-Succinyl-L-homoserine (R01777, EC 2.3.1.46). Catalysed by homoserine O-acetyltransferase/O-succinyltransferase: HETIRDRAFT_460460.
Pectin <=> Pectate. Pectin + n H2O <=> n Methanol + Pectate (R02362, EC 3.1.1.11). Catalysed by pectinesterase: HETIRDRAFT_24532, HETIRDRAFT_45732.
Pectate <=> Digalacturonate. Pectate + H2O <=> Digalacturonate + Pectate (R02360, EC 3.2.1.15). Catalysed by polygalacturonase: HETIRDRAFT_118397, gh28.1 (HETIRDRAFT_152014).
Digalacturonate <=> D-Galacturonate. Digalacturonate + H2O <=> 2 D-Galacturonate (R07413, EC 3.2.1.67). Catalysed by galacturan 1,4-alpha-galacturonidase: HETIRDRAFT_105452, HETIRDRAFT_121313, HETIRDRAFT_12392, HETIRDRAFT_125676, HETIRDRAFT_174466.
Pectate <=> 4-(4-Deoxy-alpha-D-gluc-4-enuronosyl)-D-galacturonate. Pectate <=> 4-(4-Deoxy-alpha-D-gluc-4-enuronosyl)-D-galacturonate + Pectate (R02361, EC 4.2.2.2). Catalysed by pectate lyase: HETIRDRAFT_149208.
L-Rhamnofuranose <=> L-Rhamnono-1,4-lactone. L-Rhamnofuranose + NAD+ <=> L-Rhamnono-1,4-lactone + NADH + H+ (R03942, EC 1.1.1.173). Catalysed by L-rhamnose 1-dehydrogenase: HETIRDRAFT_456869.
L-Rhamnonate <=> 2-Dehydro-3-deoxy-L-rhamnonate. L-Rhamnonate <=> 2-Dehydro-3-deoxy-L-rhamnonate + H2O (R03774, EC 4.2.1.90). Catalysed by L-rhamnonate dehydratase: HETIRDRAFT_435740.
epsilon-Caprolactone <=> 6-Hydroxyhexanoic acid. epsilon-Caprolactone + H2O <=> 6-Hydroxyhexanoic acid (R03751, EC 3.1.1.17). Catalysed by gluconolactonase: HETIRDRAFT_430154.
6-Hydroxyhexanoic acid <=> Adipate semialdehyde. 6-Hydroxyhexanoic acid + NADP+ <=> Adipate semialdehyde + NADPH + H+ (R05231, EC 1.1.1.2). Catalysed by alcohol dehydrogenase (NADP+): HETIRDRAFT_107295.
4-Nitrophenyl phosphate <=> 4-Nitrophenol. 4-Nitrophenyl phosphate + H2O <=> 4-Nitrophenol + Orthophosphate (R03024, EC 3.1.3.41). Catalysed by 4-nitrophenyl phosphatase: HETIRDRAFT_480265.
3-Carboxy-2,5-dihydro-5-oxofuran-2-acetate <=> 3-Carboxy-cis,cis-muconate (R03308, EC 5.5.1.5). Catalysed by carboxy-cis,cis-muconate cyclase: HETIRDRAFT_327492.
3-Hydroxy-3-(4-methylpent-3-en-1-yl)glutaryl-CoA <=> 7-Methyl-3-oxo-6-octenoyl-CoA. 3-Hydroxy-3-(4-methylpent-3-en-1-yl)glutaryl-CoA <=> 7-Methyl-3-oxo-6-octenoyl-CoA + Acetate (R08090, EC 4.1.3.4). Catalysed by hydroxymethylglutaryl-CoA lyase: HETIRDRAFT_327415.
O-Phospho-L-serine <=> 3-Phosphonooxypyruvate. O-Phospho-L-serine + 2-Oxoglutarate <=> 3-Phosphonooxypyruvate + L-Glutamate (R04173, EC 2.6.1.52). Catalysed by phosphoserine aminotransferase: HETIRDRAFT_44105.
Protoanemonin <=> cis-Acetylacrylate. Protoanemonin + H2O <=> cis-Acetylacrylate (R05510, EC 3.1.1.45). Catalysed by carboxymethylenebutenolidase: HETIRDRAFT_447815.
cis-4-Carboxymethylenebut-2-en-4-olide <=> 2-Maleylacetate. cis-4-Carboxymethylenebut-2-en-4-olide + H2O <=> 2-Maleylacetate (R03893, EC 3.1.1.45). Catalysed by carboxymethylenebutenolidase: HETIRDRAFT_447815.
Parathion <=> Paraoxon. Parathion + [Reduced NADPH---hemoprotein reductase] + Oxygen <=> Paraoxon + [Oxidized NADPH---hemoprotein reductase] + Sulfur + H2O (R05259, EC 1.14.14.1). Catalysed by cytochrome P450 / NADPH-cytochrome P450 reductase: cpr1 (HETIRDRAFT_124013).
Chloroacetaldehyde <=> Chloroacetic acid. Chloroacetaldehyde + NAD+ + H2O <=> Chloroacetic acid + NADH + H+ (R05286, EC 1.2.1.3). Catalysed by aldehyde dehydrogenase (NAD+): HETIRDRAFT_124446, HETIRDRAFT_330758, HETIRDRAFT_439152, HETIRDRAFT_454399, HETIRDRAFT_67206.
trans-3-Chloro-2-propene-1-ol <=> trans-3-Chloroallyl aldehyde. trans-3-Chloro-2-propene-1-ol + NAD+ <=> trans-3-Chloroallyl aldehyde + NADH + H+ (R05233, EC 1.1.1.1). Catalysed by S-(hydroxymethyl)glutathione dehydrogenase / alcohol dehydrogenase: HETIRDRAFT_439094; alcohol dehydrogenase, propanol-preferring: HETIRDRAFT_411209, HETIRDRAFT_447196, HETIRDRAFT_468081.
trans-3-Chloroallyl aldehyde <=> trans-3-Chloroacrylic acid. trans-3-Chloroallyl aldehyde + H2O <=> trans-3-Chloroacrylic acid + 2 H+ (R05237, EC 1.2.1.3). Catalysed by aldehyde dehydrogenase (NAD+): HETIRDRAFT_124446, HETIRDRAFT_330758, HETIRDRAFT_439152, HETIRDRAFT_454399, HETIRDRAFT_67206.
cis-3-Chloro-2-propene-1-ol <=> cis-3-Chloroallyl aldehyde. cis-3-Chloro-2-propene-1-ol + NAD+ <=> cis-3-Chloroallyl aldehyde + NADH + H+ (R05234, EC 1.1.1.1). Catalysed by S-(hydroxymethyl)glutathione dehydrogenase / alcohol dehydrogenase: HETIRDRAFT_439094; alcohol dehydrogenase, propanol-preferring: HETIRDRAFT_411209, HETIRDRAFT_447196, HETIRDRAFT_468081.
cis-3-Chloroallyl aldehyde <=> cis-3-Chloroacrylic acid. cis-3-Chloroallyl aldehyde + H2O <=> cis-3-Chloroacrylic acid + 2 H+ (R05238, EC 1.2.1.3). Catalysed by aldehyde dehydrogenase (NAD+): HETIRDRAFT_124446, HETIRDRAFT_330758, HETIRDRAFT_439152, HETIRDRAFT_454399, HETIRDRAFT_67206.
cis-2-Chloro-4-carboxymethylenebut-2-en-1,4-olide <=> 2-Chloromaleylacetate. cis-2-Chloro-4-carboxymethylenebut-2-en-1,4-olide + H2O <=> 2-Chloromaleylacetate (R05511, EC 3.1.1.45). Catalysed by carboxymethylenebutenolidase: HETIRDRAFT_447815.
trans-4-Carboxymethylenebut-2-en-4-olide <=> 2-Maleylacetate. trans-4-Carboxymethylenebut-2-en-4-olide + H2O <=> 2-Maleylacetate (R06838, EC 3.1.1.45). Catalysed by carboxymethylenebutenolidase: HETIRDRAFT_447815.
2,5-Dichloro-carboxymethylenebut-2-en-4-olide <=> 2,5-Dichloro-4-oxohex-2-enedioate. 2,5-Dichloro-carboxymethylenebut-2-en-4-olide + H2O <=> 2,5-Dichloro-4-oxohex-2-enedioate (R06835, EC 3.1.1.45). Catalysed by carboxymethylenebutenolidase: HETIRDRAFT_447815.
1-Hydroxymethylnaphthalene <=> 1-Naphthaldehyde. 1-Hydroxymethylnaphthalene + NAD+ <=> 1-Naphthaldehyde + NADH + H+ (R06917, EC 1.1.1.1). Catalysed by S-(hydroxymethyl)glutathione dehydrogenase / alcohol dehydrogenase: HETIRDRAFT_439094; alcohol dehydrogenase, propanol-preferring: HETIRDRAFT_411209, HETIRDRAFT_447196, HETIRDRAFT_468081.
(2-Naphthyl)methanol <=> 2-Naphthaldehyde. (2-Naphthyl)methanol + NAD+ <=> 2-Naphthaldehyde + NADH + H+ (R06927, EC 1.1.1.1). Catalysed by S-(hydroxymethyl)glutathione dehydrogenase / alcohol dehydrogenase: HETIRDRAFT_439094; alcohol dehydrogenase, propanol-preferring: HETIRDRAFT_411209, HETIRDRAFT_447196, HETIRDRAFT_468081.
2-Phenylacetamide <=> Phenylacetic acid. 2-Phenylacetamide + H2O <=> Phenylacetic acid + Ammonia (R02540, EC 3.5.1.4). Catalysed by amidase: HETIRDRAFT_10776, HETIRDRAFT_459668.
Phenylacetonitrile <=> Phenylacetic acid. Phenylacetonitrile + 2 H2O <=> Phenylacetic acid + Ammonia (R07855, EC 3.5.5.1). Catalysed by nitrilase: HETIRDRAFT_482815.
Benzonitrile <=> Benzoate. Benzonitrile + 2 H2O <=> Benzoate + Ammonia (R05591, EC 3.5.5.1). Catalysed by nitrilase: HETIRDRAFT_482815.
Benzamide <=> Benzoate. Benzamide + H2O <=> Benzoate + Ammonia (R05590, EC 3.5.1.4). Catalysed by amidase: HETIRDRAFT_10776, HETIRDRAFT_459668.
5-Fluoromuconolactone <=> 2-Maleylacetate. 5-Fluoromuconolactone + H2O <=> 2-Maleylacetate + Hydrofluoric acid (R08120, EC 3.1.1.45). Catalysed by carboxymethylenebutenolidase: HETIRDRAFT_447815.
4-Fluoromuconolactone <=> 2-Maleylacetate. 4-Fluoromuconolactone + H2O <=> 2-Maleylacetate + Hydrofluoric acid (R08121, EC 3.1.1.45). Catalysed by carboxymethylenebutenolidase: HETIRDRAFT_447815.
L-Fuconate <=> 2-Dehydro-3-deoxy-L-fuconate. L-Fuconate <=> 2-Dehydro-3-deoxy-L-fuconate + H2O (R03688, EC 4.2.1.68). Catalysed by L-fuconate dehydratase: HETIRDRAFT_157466.
2,3,5-Trichlorodienelactone <=> 2,3,5-Trichloromaleylacetate. 2,3,5-Trichlorodienelactone + H2O <=> 2,3,5-Trichloromaleylacetate (R09136, EC 3.1.1.45). Catalysed by carboxymethylenebutenolidase: HETIRDRAFT_447815.
3-Chloro-2-methyldienelactone <=> 3-Chloro-2-methylmaleylacetate. 3-Chloro-2-methyldienelactone + H2O <=> 3-Chloro-2-methylmaleylacetate (R09220, EC 3.1.1.45). Catalysed by carboxymethylenebutenolidase: HETIRDRAFT_447815.
2-Chloro-5-methyl-cis-dienelactone <=> 2-Chloro-5-methylmaleylacetate. 2-Chloro-5-methyl-cis-dienelactone + H2O <=> 2-Chloro-5-methylmaleylacetate (R09222, EC 3.1.1.45). Catalysed by carboxymethylenebutenolidase: HETIRDRAFT_447815.
L-Rhamnose <=> L-Rhamnono-1,4-lactone. L-Rhamnose + NADP+ <=> L-Rhamnono-1,4-lactone + NADPH + H+ (R10788, EC 1.1.1.377, 1.1.1.378). Catalysed by L-rhamnose 1-dehydrogenase: HETIRDRAFT_456869.
L-Rhamnose <=> L-Rhamnono-1,4-lactone. L-Rhamnose + NAD+ <=> L-Rhamnono-1,4-lactone + NADH + H+ (R10995, EC 1.1.1.378). Catalysed by L-rhamnose 1-dehydrogenase: HETIRDRAFT_456869.
Guanidine <=> Carboxyguanidine. ATP + Guanidine + HCO3- <=> ADP + Orthophosphate + Carboxyguanidine (R13626, EC 6.3.4.26). Catalysed by urea/guanidine carboxylase: HETIRDRAFT_480433.

[Other genes on the map]
HETIRDRAFT_444548: hypothetical protein [K01796; EC 5.1.99.4]
HETIRDRAFT_442642: hypothetical protein [K18107; EC 1.1.1.372]

[Modules complete in this genome]
Pentose phosphate pathway (Pentose phosphate cycle) (M00004)
Pentose phosphate pathway, oxidative phase, glucose-6P => ribulose-5P (M00006)
Pentose phosphate pathway, non-oxidative phase, fructose-6P => ribose-5P (M00007)
Assimilatory sulfate reduction, sulfate => H2S (M00176)
Assimilatory nitrate reduction, nitrate => ammonia (M00531)
